Organism: Escherichia coli E24377A
Category: Metabolite Pathway / Metabolic

Summary
Phospholipids are membrane components in E. coli. The major phospholipids of E. coli are phosphatidylethanolamine, phosphatidylglycerol, and cardiolipin. All phospholipids contain sn-glycerol-3-phosphate esterified with fatty acids at the sn-1 and sn-2 positions. The reaction starts from a glycerone phosphate (dihydroxyacetone phosphate) produced in glycolysis. The glycerone phosphate is transformed into an sn-glycerol 3-phosphate (glycerol 3 phosphate) by NADPH-driven glycerol-3-phosphate dehydrogenase. sn-Glycerol 3-phosphate is transformed to a 1-acyl-sn-glycerol 3-phosphate (lysophosphatidic acid). This can be achieved by an sn-glycerol-3-phosphate acyltransferase that interacts either with a long-chain acyl-CoA or with an acyl-[acp]. The 1-acyl-sn-glycerol 3-phosphate is transformed into a 1,2-diacyl-sn-glycerol 3-phosphate (phosphatidic acid) through a 1-acylglycerol-3-phosphate O-acyltransferase. This compound is then converted into a CPD-diacylglycerol through a CTP phosphatidate cytididyltransferase. CPD-diacylglycerol can be transformed either into an L-1-phosphatidylserine or an L-1-phosphatidylglycerol-phosphate through a phosphatidylserine synthase or a phosphatidylglycerophosphate synthase, respectively. The L-1-phosphatidylserine transforms into L-1-phosphatidylethanolamine through a phosphatidylserine decarboxylase. On the other hand, L-1-phosphatidylglycerol-phosphate gets transformed into an L-1-phosphatidyl-glycerol through a phosphatidylglycerophosphatase. These 2 products combine to produce a cardiolipin and an ethanolamine. The L-1 phosphatidyl-glycerol can also interact with cardiolipin synthase resulting in a glycerol and a cardiolipin.

References
PMID 8041620, PMID 9278503, PMID 16738553, PMID 10074094, PMID 6251087, PMID 6997313, PMID 1557036, PMID 2995358, PMID 2002065, PMID 9205837, PMID 3042771, PMID 7610040, PMID 3003065, PMID 8195097, PMID 9097040, PMID 2846511, PMID 8940025

Pathway: Phospholipid Biosynthesis CL(14:0/15:0cycw5/14:0/17:0cycw7) (SMP0602926)